One subsystem of Path2Models BMID000000140488, a genome-scale metabolic model of Rickettsia typhi str. TH1527: 7 reactions and 4 genes.
The model assigns no subsystems; reactions are grouped by the KEGG pathway of their KEGG reaction, so a group may be only a fragment of its pathway. Arrows are two-way because the pipeline did not curate directions.

1. ATP:L-aspartate 4-phosphotransferase, EC 2.7.2.4
   ATP + L-aspartate(1-) <=> 4-phosphonato-L-aspartic acid(2-) + ADP  (intracellular)
   Genes: RTTH1527_03550

2. L-Aspartate-4-semialdehyde:NADP+ oxidoreductase (phosphorylating), EC 1.2.1.11
   H(+) + 4-phosphonato-L-aspartic acid(2-) + NADPH <=> L-aspartate 4-semialdehyde + NADP(+) + phosphate  (intracellular)
   Genes: RTTH1527_01490

3. ATP:L-methionine S-adenosyltransferase, EC 2.5.1.6
   H2O + ATP + L-methionine zwitterion <=> diphosphate(3-) + S-adenosyl-L-methionine + phosphate  (intracellular)
   Genes: RTTH1527_03675

4. L-cysteate:2-oxoglutarate aminotransferase, EC 2.6.1.1
   2-oxoglutarate + L-cysteate(1-) <=> 3-sulfonatopyruvate(2-) + L-glutamate  (intracellular)
   Genes: RTTH1527_00215

5. 3-sulfino-L-alanine:2-oxoglutarate aminotransferase, EC 2.6.1.-, 2.6.1.1
   2-oxoglutarate + 3-sulfino-L-alanine <=> 3-sulfinyl-pyruvate + L-glutamate  (intracellular)
   Genes: RTTH1527_00215

6. L-Cysteine:2-oxoglutarate aminotransferase, EC 2.6.1.1, 2.6.1.3
   2-oxoglutarate + L-cysteine zwitterion <=> 3-mercaptopyruvate + L-glutamate  (intracellular)
   Genes: RTTH1527_00215

7. L-cysteine:2-oxoglutarate aminotransferase, EC 2.6.1.1
   2-oxoglutarate + L-cysteine zwitterion <=> 3-mercaptopyruvate + glutamate(1-)  (intracellular)
   Genes: RTTH1527_00215

Subsystem: Cysteine and methionine metabolism